AGORA2 Escherichia coli BL21: genome-scale metabolic model of Escherichia coli BL21 (version 2.01)
AGORA2 reconstructs the metabolism of human-associated microbes: drafts from KBase/ModelSEED refined with the DEMETER pipeline (Heinken et al. 2023, PMID 36658342).

The model has 3180 reactions, 2601 metabolites and 916 genes. Metabolites by compartment: cytosol 1497, extracellular space 552, periplasm 552.

Subsystems (reactions, genes):
- Transport, periplasmatic: 1139, 0
- Exchange/demand reaction: 574, 103
- Glycerophospholipid metabolism: 190, 28
- Drug metabolism: 184, 3
- Fatty acid synthesis: 127, 10
- Nucleotide interconversion: 77, 49
- Reactions with no subsystem: 38, 13
- Cell wall biosynthesis: 36, 23
- Arginine and proline metabolism: 35, 30
- Glycolysis/gluconeogenesis: 32, 42
- Lipopolysaccharide biosynthesis: 30, 22
- Valine, leucine, and isoleucine metabolism: 29, 29
- Ubiquinone and other terpenoid-quinone biosynthesis: 28, 18
- Phenylalanine metabolism: 27, 27
- Pentose phosphate pathway: 26, 23
- Citric acid cycle: 25, 34
- Pyruvate metabolism: 24, 35
- Folate metabolism: 24, 19
- Pyrimidine synthesis: 23, 17
- Glycine, serine, alanine, and threonine metabolism: 21, 25
- Methionine and cysteine metabolism: 20, 22
- Vitamin B12 metabolism: 20, 12
- Starch and sucrose metabolism: 20, 16
- Peptide metabolism: 18, 8
- NAD metabolism: 18, 16
- Biotin metabolism: 17, 9
- Fructose and mannose metabolism: 17, 16
- Glyoxylate and dicarboxylate metabolism: 17, 25
- Tyrosine metabolism: 16, 15
- Pentose and glucuronate interconversions: 16, 17
- Terpenoid backbone biosynthesis: 16, 10
- Lysine metabolism: 15, 12
- Purine catabolism: 15, 16
- Thiamine metabolism: 14, 14
- Vitamin B2 metabolism: 14, 13
- Vitamin B6 metabolism: 13, 12
- Purine synthesis: 13, 13
- Aminosugar metabolism: 12, 11
- CoA synthesis: 12, 10
- Histidine metabolism: 12, 9
- Pyrimidine catabolism: 12, 7
- Propanoate metabolism: 11, 13
- Tryptophan metabolism: 11, 13
- Glutamate metabolism: 10, 15
- Alanine and aspartate metabolism: 10, 12
- Galactose metabolism: 10, 10
- Butanoate metabolism: 9, 10
- Heme synthesis: 9, 8
- Glutathione metabolism: 8, 13
- Fatty acid oxidation: 8, 7
- Sulfur metabolism: 8, 10
- Urea cycle: 7, 10
- Ascorbate and aldarate metabolism: 6, 4
- Nitrogen metabolism: 6, 3
- Unassigned: 5, 3
- Nucleotide salvage pathway: 4, 4
- Others: 4, 4
- Cholesterol metabolism: 4, 3
- Bile acid metabolism: 3, 0
- Tetrahydrobiopterin metabolism: 3, 2
- Plant polysaccharide degradation: 3, 1
- Inositol phosphate metabolism: 3, 1
- ROS detoxification: 3, 6
- Aminobenzoate degradation: 2, 2
- Beta-alanine metabolism: 2, 2
- Biosynthesis of siderophore group nonribosomal peptides: 2, 3
- Nucleotide sugar metabolism: 2, 4
- tRNA Charging: 2, 2
- Carbon fixation pathways in prokaryotes: 1, 2
- Benzoate degradation: 1, 0
- Transport, extracellular: 1, 0
- Heparan sulfate degradation: 1, 1
- Miscellaneous: 1, 2
- Squalene and cholesterol synthesis: 1, 1
- Oxidative phosphorylation: 1, 1
- Selenoamino acid metabolism: 1, 1
- Naphthalene degradation: 1, 3